Purine metabolism in Lactobacillus equicursoris DSM 19284 = JCM 14600 = CIP 110162
Subsystem of Lactobacillus equicursoris DSM 19284 = JCM 14600 = CIP 110162 (Tjmoutinho/Lactobacillus), a genome-scale metabolic model of Lactobacillus equicursoris DSM 19284 = JCM 14600 = CIP 110162. It holds 42 reactions and 55 genes.
The model file names no subsystems; reactions are grouped by the subsystem or pathway that their identifiers have in BiGG, VMH, KEGG or MetaCyc, so a group may be only a fragment of its pathway.

1. guanosine-3',5'-bis(diphosphate) 3'-diphosphohydrolase (rxn00242_c), EC 3.1.7.2
   H2O + Guanosine 3',5'-bis(diphosphate) → PPi + GDP  (cytosol)
   Genes: 1293597_._3_._peg_._798 or 1293597_._3_._peg_._799 or 1293597_._3_._peg_._800

2. ATP:AMP phosphotransferase (rxn00097_c), EC 2.7.4.3
   ATP + AMP + H+ ⇌ 2 ADP  (cytosol)
   Genes: 1293597_._3_._peg_._2088 or 1293597_._3_._peg_._2089

3. 2'-Deoxyguanosine 5'-triphosphate:oxydized-thioredoxin 2'-oxidoreductase (rxn05234_c), EC 1.17.4.2
   GTP + trdrd → H2O + dGTP + trdox  (cytosol)
   Genes: 1293597_._3_._peg_._748 or 1293597_._3_._peg_._749 or 1293597_._3_._peg_._750

4. ATP:deoxyguanosine 5'-phosphotransferase (rxn01444_c), EC 2.7.1.113
   ATP + Deoxyguanosine ⇌ ADP + H+ + dGMP  (cytosol)
   Genes: ((1293597_._3_._peg_._959 or 1293597_._3_._peg_._960) and (1293597_._3_._peg_._959 or 1293597_._3_._peg_._960)) or (1293597_._3_._peg_._959 or 1293597_._3_._peg_._960)

5. ATP:(d)GMP phosphotransferase (rxn01509_c), EC 2.7.4.12, 2.7.4.8
   ATP + H+ + dGMP ⇌ ADP + dGDP  (cytosol)
   Genes: 1293597_._3_._peg_._211 or 1293597_._3_._peg_._211

6. Adenosine ribohydrolase (rxn00927_c), EC 3.2.2.1, 3.2.2.7, 3.2.2.8
   H2O + Adenosine ⇌ D-Ribose + Adenine  (cytosol)
   Genes: 1293597_._3_._peg_._596 or 1293597_._3_._peg_._597 or 1293597_._3_._peg_._598

7. Xanthosine ribohydrolase (rxn01545_c), EC 3.2.2.1, 3.2.2.8
   H2O + Xanthosine ⇌ D-Ribose + XAN  (cytosol)
   Genes: 1293597_._3_._peg_._596 or 1293597_._3_._peg_._597 or 1293597_._3_._peg_._598

8. Inosine ribohydrolase (rxn01299_c), EC 3.2.2.1, 3.2.2.2, 3.2.2.8
   H2O + Inosine ⇌ D-Ribose + HYXN  (cytosol)
   Genes: 1293597_._3_._peg_._596 or 1293597_._3_._peg_._597 or 1293597_._3_._peg_._598

9. Guanosine ribohydrolase (rxn01226_c), EC 3.2.2.1, 3.2.2.8
   H2O + Guanosine ⇌ D-Ribose + Guanine  (cytosol)
   Genes: 1293597_._3_._peg_._596 or 1293597_._3_._peg_._597 or 1293597_._3_._peg_._598

10. GMP:diphosphate 5-phospho-alpha-D-ribosyltransferase (rxn00915_c), EC 2.4.2.22, 2.4.2.7, 2.4.2.8
   PRPP + Guanine → PPi + H+ + GMP  (cytosol)
   Genes: 1293597_._3_._peg_._2126

11. inosine-5'-phosphate:NADP+ oxidoreductase (aminating) (rxn00837_c), EC 1.6.6.8, 1.7.1.7
   NADPH + 2 H+ + GMP → NADP + NH3 + IMP  (cytosol)
   Genes: 1293597_._3_._peg_._1649

12. IMP:L-aspartate ligase (GDP-forming) (rxn00838_c), EC 6.3.4.4
   GTP + L-Aspartate + IMP → Phosphate + GDP + 2 H+ + Adenylosuccinate  (cytosol)
   Genes: 1293597_._3_._peg_._1647 or 1293597_._3_._peg_._1648

13. N6-(1,2-dicarboxyethyl)AMP AMP-lyase (fumarate-forming) (rxn00800_c), EC 4.3.2.2
   Adenylosuccinate ⇌ AMP + Fumarate  (cytosol)
   Genes: 1293597_._3_._peg_._1398 or 1293597_._3_._peg_._1398

14. 1-(5'-Phosphoribosyl)-5-amino-4-(N-succinocarboxamide)-imidazole AMP-lyase (rxn03136_c), EC 4.3.2.2
   SAICAR ⇌ H+ + Fumarate + AICAR  (cytosol)
   Genes: 1293597_._3_._peg_._1398 or 1293597_._3_._peg_._1398

15. 10-Formyltetrahydrofolate:5'-phosphoribosyl-5-amino-4-imidazolecarboxamide formyltransferase (rxn03137_c), EC 2.1.2.3
   10-Formyltetrahydrofolate + AICAR ⇌ Tetrahydrofolate + FAICAR  (cytosol)
   Genes: 1293597_._3_._peg_._1386 and 1293597_._3_._peg_._1386

16. 10-Formyltetrahydrofolate:5'-phosphoribosylglycinamide formyltransferase (rxn03004_c), EC 2.1.2.2
   10-Formyltetrahydrofolate + GAR ⇌ H+ + Tetrahydrofolate + N-Formyl-GAR  (cytosol)
   Genes: (1293597_._3_._peg_._1387 or 1293597_._3_._peg_._1388) or (1293597_._3_._peg_._1387 or 1293597_._3_._peg_._1388)

17. 5'-Phosphoribosylformylglycinamide:L-glutamine amido-ligase (ADP-forming) (rxn03084_c), EC 6.3.5.3
   H2O + ATP + L-Glutamine + N-Formyl-GAR → ADP + Phosphate + L-Glutamate + H+ + 5'-Phosphoribosylformylglycinamidine  (cytosol)
   Genes: (1293597_._3_._peg_._1391 or 1293597_._3_._peg_._1392 or 1293597_._3_._peg_._1393) and 1293597_._3_._peg_._1394 and 1293597_._3_._peg_._1395

18. 2-(Formamido)-N1-(5-phosphoribosyl)acetamidine cyclo-ligase (ADP-forming) (rxn02937_c), EC 6.3.3.1
   ATP + 5'-Phosphoribosylformylglycinamidine ⇌ ADP + Phosphate + H+ + AIR  (cytosol)
   Genes: 1293597_._3_._peg_._1389 or 1293597_._3_._peg_._1389

19. IMP 1,2-hydrolase (decyclizing) (rxn00832_c), EC 2.1.2.3, 3.5.4.10
   H2O + IMP ⇌ FAICAR  (cytosol)
   Genes: 1293597_._3_._peg_._1386 and 1293597_._3_._peg_._1386

20. IMP:NAD+ oxidoreductase (rxn00834_c), EC 1.1.1.205
   H2O + NAD + IMP ⇌ NADH + H+ + XMP  (cytosol)
   Genes: 1293597_._3_._peg_._1656

21. ATP:GMP phosphotransferase (rxn00239_c), EC 2.7.4.8
   ATP + H+ + GMP ⇌ ADP + GDP  (cytosol)
   Genes: 1293597_._3_._peg_._211 or 1293597_._3_._peg_._211

22. Guanine aminohydrolase (rxn01225_c), EC 3.5.4.3
   H2O + H+ + Guanine → NH3 + XAN  (cytosol)
   Genes: 1293597_._3_._peg_._1415 or 1293597_._3_._peg_._1416 or 1293597_._3_._peg_._1417

23. XMP:pyrophosphate phosphoribosyltransferase (rxn01544_c), EC 2.4.2.22, 2.4.2.8
   PRPP + XAN → PPi + H+ + XMP  (cytosol)
   Genes: 1293597_._3_._peg_._2126 or (1293597_._3_._peg_._1654 or 1293597_._3_._peg_._1655)

24. IMP:diphosphate phospho-D-ribosyltransferase (rxn00836_c), EC 2.4.2.8
   PRPP + HYXN → PPi + H+ + IMP  (cytosol)
   Genes: 1293597_._3_._peg_._2126

25. AMP:diphosphate phospho-D-ribosyltransferase (rxn00139_c), EC 2.4.2.7, 2.4.2.8
   PRPP + Adenine → PPi + AMP + H+  (cytosol)
   Genes: 1293597_._3_._peg_._329 or 1293597_._3_._peg_._330

26. 5-phosphoribosylamine:diphosphate phospho-alpha-D-ribosyltransferase (glutamate-amidating) (rxn00790_c), EC 2.4.2.14
   H2O + L-Glutamine + PRPP → PPi + L-Glutamate + H+ + 5-Phosphoribosylamine  (cytosol)
   Genes: 1293597_._3_._peg_._1390

27. 5-Phospho-D-ribosylamine:glycine ligase (ADP-forming) (rxn02895_c), EC 6.3.4.13
   ATP + Glycine + 5-Phosphoribosylamine → ADP + Phosphate + H+ + GAR  (cytosol)
   Genes: 1293597_._3_._peg_._1384 or 1293597_._3_._peg_._1385

28. 1-(5-Phosphoribosyl)-5-amino-4-carboxyimidazole:L-aspartate ligase (ADP-forming) (rxn03147_c), EC 6.3.2.6
   ATP + L-Aspartate + 5'-Phosphoribosyl-4-carboxy-5-aminoimidazole → ADP + Phosphate + H+ + SAICAR  (cytosol)
   Genes: (1293597_._3_._peg_._1396 or 1293597_._3_._peg_._1397) or 1293597_._3_._peg_._1389

29. ADPribose ribophosphohydrolase (rxn00775_c), EC 3.6.1.-, 3.6.1.13, 3.6.1.21
   H2O + ADPribose → AMP + 2 H+ + ribose-5-phosphate  (cytosol)
   Genes: 1293597_._3_._peg_._1930 or 1293597_._3_._peg_._1931 or 1293597_._3_._peg_._1932 or 1293597_._3_._peg_._2885 or 1293597_._3_._peg_._2886

30. ATP:deoxyadenosine 5'-phosphotransferase (rxn01508_c), EC 2.7.1.76
   ATP + Deoxyadenosine ⇌ ADP + H+ + dAMP  (cytosol)
   Genes: (1293597_._3_._peg_._959 or 1293597_._3_._peg_._960) and (1293597_._3_._peg_._959 or 1293597_._3_._peg_._960)

31. ATP:dAMP phosphotransferase (rxn01127_c), EC 2.7.4.11, 2.7.4.3
   ATP + H+ + dAMP ⇌ ADP + dADP  (cytosol)
   Genes: 1293597_._3_._peg_._2088 or 1293597_._3_._peg_._2089

32. ATP:GTP 3'-diphosphotransferase (rxn00303_c), EC 2.7.6.5
   ATP + GTP ⇌ AMP + 2 H+ + Guanosine 5'-triphosphate,3'-diphosphate  (cytosol)
   Genes: (1293597_._3_._peg_._798 or 1293597_._3_._peg_._799 or 1293597_._3_._peg_._800) or (1293597_._3_._peg_._199 or 1293597_._3_._peg_._821)

33. ATP diphosphate-lyase (cyclizing; 3',5'-cyclic-AMP-forming) (rxn00065_c), EC 4.6.1.1
   ATP → PPi + H+ + cAMP  (cytosol)
   Genes: 1293597_._3_._peg_._201 or 1293597_._3_._peg_._201

34. 2',3'-Cyclic AMP 3'-nucleotidohydrolase (rxn02521_c), EC 3.1.4.16
   H2O + 2',3'-Cyclic AMP → H+ + 3'-AMP  (cytosol)
   Genes: 1293597_._3_._peg_._613 or 1293597_._3_._peg_._614 or 1293597_._3_._peg_._615

35. 2',3'-Cyclic GMP 3'-nucleotidohydrolase (rxn03483_c), EC 3.1.4.16
   H2O + 2',3'-Cyclic GMP → H+ + Gp  (cytosol)
   Genes: 1293597_._3_._peg_._613 or 1293597_._3_._peg_._614 or 1293597_._3_._peg_._615

36. ATP:adenosine 5'-phosphotransferase (rxn00134_c), EC 2.7.1.20, 2.7.1.74
   ATP + Adenosine ⇌ ADP + AMP + H+  (cytosol)
   Genes: 1293597_._3_._peg_._1101

37. ATP:carbamate phosphotransferase (rxn00114_c), EC 2.7.2.2
   ATP + CO2 + NH3 ⇌ ADP + 2 H+ + Carbamoylphosphate  (cytosol)
   Genes: 1293597_._3_._peg_._2730

38. 5-Hydroxyisourate amidohydrolase (rxn04453_c), EC 3.5.2.17
   H2O + 5-Hydroxyisourate → H+ + 5-Hydroxy-2-oxo-4-ureido-2,5-dihydro-1H-imidazole-5-carboxylate  (cytosol)
   Genes: 1293597_._3_._peg_._1010

39. rxn04457 (rxn04457_c)
   5-Hydroxy-2-oxo-4-ureido-2,5-dihydro-1H-imidazole-5-carboxylate → CO2 + (R)-Allantoin  (cytosol)

40. Deoxyadenosine aminohydrolase (rxn01858_c), EC 3.5.4.4
   H2O + H+ + Deoxyadenosine → NH3 + Deoxyinosine  (cytosol)
   Genes: 1293597_._3_._peg_._1415 or 1293597_._3_._peg_._1416 or 1293597_._3_._peg_._1417

41. Adenosine aminohydrolase (rxn01137_c), EC 3.5.4.4
   H2O + H+ + Adenosine → NH3 + Inosine  (cytosol)
   Genes: 1293597_._3_._peg_._1415 or 1293597_._3_._peg_._1416 or 1293597_._3_._peg_._1417

42. 2'-Deoxyadenosine 5'-triphosphate:oxydized-thioredoxin 2'-oxidoreductase (rxn05232_c), EC 1.17.4.2
   ATP + trdrd → H2O + dATP + trdox  (cytosol)
   Genes: 1293597_._3_._peg_._748 or 1293597_._3_._peg_._749 or 1293597_._3_._peg_._750

Genes: 1293597_._3_._peg_._2126, 1293597_._3_._peg_._1398, 1293597_._3_._peg_._798, 1293597_._3_._peg_._799, 1293597_._3_._peg_._800, 1293597_._3_._peg_._1649, 1293597_._3_._peg_._2088, 1293597_._3_._peg_._2089, 1293597_._3_._peg_._748, 1293597_._3_._peg_._749, 1293597_._3_._peg_._750, 1293597_._3_._peg_._959, 1293597_._3_._peg_._960, 1293597_._3_._peg_._596, 1293597_._3_._peg_._597, 1293597_._3_._peg_._598, 1293597_._3_._peg_._329, 1293597_._3_._peg_._330, 1293597_._3_._peg_._1390, 1293597_._3_._peg_._1647, 1293597_._3_._peg_._1648, 1293597_._3_._peg_._211, 1293597_._3_._peg_._1396, 1293597_._3_._peg_._1397, 1293597_._3_._peg_._1389, 1293597_._3_._peg_._1654, 1293597_._3_._peg_._1655, 1293597_._3_._peg_._1386, 1293597_._3_._peg_._1930, 1293597_._3_._peg_._1931, 1293597_._3_._peg_._1932, 1293597_._3_._peg_._2885, 1293597_._3_._peg_._2886, 1293597_._3_._peg_._1384, 1293597_._3_._peg_._1385, 1293597_._3_._peg_._199, 1293597_._3_._peg_._821, 1293597_._3_._peg_._201, 1293597_._3_._peg_._613, 1293597_._3_._peg_._614, 1293597_._3_._peg_._615, 1293597_._3_._peg_._1656, 1293597_._3_._peg_._1391, 1293597_._3_._peg_._1392, 1293597_._3_._peg_._1393, 1293597_._3_._peg_._1394, 1293597_._3_._peg_._1395, 1293597_._3_._peg_._1101, 1293597_._3_._peg_._2730, 1293597_._3_._peg_._1010, 1293597_._3_._peg_._1415, 1293597_._3_._peg_._1416, 1293597_._3_._peg_._1417, 1293597_._3_._peg_._1387, 1293597_._3_._peg_._1388